# Cardiolipin Biosynthesis CL(8:0/8:0/18:0/25:0) (SMP0288514)

Organism: Homo sapiens
Category: Metabolite Pathway / Metabolic

## Description
Cardiolipin (CL) is an important component of the inner mitochondrial membrane where it constitutes about 20% of the total lipid composition. It is essential for the optimal function of numerous enzymes that are involved in mitochondrial energy metabolism (Wikipedia). Cardiolipin biosynthesis occurs mainly in the mitochondria, but there also exists an alternative synthesis route for CDP-diacylglycerol that takes place in the endoplasmic reticulum. This second route may supplement this pathway. All membrane-localized enzymes are coloured dark green in the image. First, dihydroxyacetone phosphate (or glycerone phosphate) from glycolysis is used by the cytosolic enzyme glycerol-3-phosphate dehydrogenase [NAD(+)] to synthesize sn-glycerol 3-phosphate. Second, the mitochondrial outer membrane enzyme glycerol-3-phosphate acyltransferase esterifies an acyl-group to the sn-1 position of sn-glycerol 3-phosphate to form 1-acyl-sn-glycerol 3-phosphate (lysophosphatidic acid or LPA). Third, the enzyme 1-acyl-sn-glycerol-3-phosphate acyltransferase converts LPA into phosphatidic acid (PA or 1,2-diacyl-sn-glycerol 3-phosphate) by esterifying an acyl-group to the sn-2 position of the glycerol backbone. PA is then transferred to the inner mitochondrial membrane to continue cardiolipin synthesis. Fourth, magnesium-dependent phosphatidate cytidylyltransferase catalyzes the conversion of PA into CDP-diacylglycerol. Fifth, CDP-diacylglycerol--glycerol-3-phosphate 3-phosphatidyltransferase synthesizes phosphatidylglycerophosphate (PGP). Sixth, phosphatidylglycerophosphatase and protein-tyrosine phosphatase dephosphorylates PGP to form phosphatidylglycerol (PG). Last, cardiolipin synthase catalyzes the synthesis of cardiolipin by transferring a phosphatidyl group from a second CDP-diacylglycerol to PG. It requires a divalent metal cation cofactor.

## Reactions among these elements
1. Dihydroxyacetone phosphate + NADH => Glycerol 3-phosphate + NAD; enzyme: Glycerol-3-phosphate dehydrogenase [NAD(+)], cytoplasmic (GPD1)
2. Octanoyl-CoA + Glycerol 3-phosphate => Coenzyme A + LysoPA(8:0/0:0); enzyme: Glycerol-3-phosphate acyltransferase (GPAM)
3. LysoPA(8:0/0:0) + Octanoyl-CoA => Coenzyme A + PA(8:0/8:0); enzyme: 1-Acyl-sn-glycerol-3-phosphate acyltransferase epsilon

## Proteins
Glycerol-3-phosphate dehydrogenase [NAD(+)], cytoplasmic (GPD1, P21695); 1-Acyl-sn-glycerol-3-phosphate acyltransferase epsilon (AGPAT5, Q9NUQ2); Phosphatidate cytidylyltransferase 2 (CDS2, O95674); CDP-diacylglycerol--glycerol-3-phosphate 3-phosphatidyltransferase, mitochondrial (PGS1, Q32NB8); Phosphatidylglycerophosphatase and protein-tyrosine phosphatase 1 (PTPMT1, Q8WUK0); Cardiolipin synthase (CRLS1, Q9UJA2); Glycerol-3-phosphate acyltransferase

## Genes in the diagram
GPAM

## Metabolites
CDP-DG(18:0/25:0); Coenzyme A; Cytidine monophosphate; Cytidine triphosphate; Dihydroxyacetone phosphate; Glycerol 3-phosphate; Hydrogen Ion; LysoPA(8:0/0:0); NAD; NADH; Octanoyl-CoA; PA(8:0/8:0); PG(16:0/16:0); Phosphate; Pyrophosphate; Water

## References
PMID 16678169, PMID 21173190, PMID 22409430, PMID 16460752, PMID 24549054, PMID 7772607, PMID 14702039, PMID 17974005